Pseudomonas putida KT2440 merged with RP_model_1_4 (brsynth/rptools): seed:Arginine and Ornithine Degradation/Ornithine to Glutamate
Organism: Pseudomonas putida KT2440
15 reactions and 18 genes.

1. R59690FF8, EC 3.5.3.6
   H2O + L-arginine → NH4(+) + L-citrulline  (cytoplasm)
   Genes: ARCA_PSEPK

2. R1D273CBA, EC 2.7.2.2
   CO2 + NH4(+) + ATP ⇌ 2 H(+) + carbamoyl phosphate + ADP  (cytoplasm)
   Genes: Q88P54_PSEPK

3. R70ADAFAA, EC 2.1.3.3
   carbamoyl phosphate + L-ornithine ⇌ H(+) + L-citrulline + phosphate  (cytoplasm)
   Genes: OTCC_PSEPK or OTC_PSEPK

4. RA9996BE5, EC 1.4.1.13, 1.4.1.3, 1.4.1.4
   H(+) + NH4(+) + 2-oxoglutarate + NADPH ⇌ H2O + NADP(+) + L-glutamate  (cytoplasm)
   Genes: Q88Q23_PSEPK

5. R65B6F499, EC 1.2.1.88, 1.5.1.12
   1-pyrroline-5-carboxylate + 2 H2O + NAD(+) → H(+) + NADH + L-glutamate  (cytoplasm)
   Genes: Q88D80_PSEPK

6. R99B31807, EC 4.1.1.19
   H(+) + L-arginine → CO2 + agmatine  (cytoplasm)
   Genes: SPEA_PSEPK

7. R4938DB0B, EC 3.5.3.11
   H2O + agmatine → urea + putrescine  (cytoplasm)
   Genes: Q88KU3_PSEPK

8. RA760988D, EC 4.1.1.17
   H(+) + L-ornithine → putrescine + CO2  (cytoplasm)
   Genes: Q88PI6_PSEPK

9. RDA15934D, EC 4.3.1.12
   L-ornithine → L-proline + NH4(+)  (cytoplasm)
   Genes: Q88EM3_PSEPK or Q88H32_PSEPK or Q88I12_PSEPK

10. RDD32633E, EC 2.3.1.109
   L-arginine + succinyl-CoA → H(+) + CoA + N(2)-(3-carboxylatopropionyl)-L-arginine(1-)  (cytoplasm)
   Genes: Q88EI2_PSEPK and Q88EI3_PSEPK

11. R1D836B93, EC 3.5.3.23
   2 H(+) + N(2)-(3-carboxylatopropionyl)-L-arginine(1-) + 2 H2O → N(2)-succinyl-L-ornithinate(1-) + CO2 + 2 NH4(+)  (cytoplasm)
   Genes: ASTB_PSEPK

12. RB84E9B93, EC 2.6.1.81
   N(2)-succinyl-L-ornithinate(1-) + 2-oxoglutarate → N-succinyl-L-glutamic 5-semialdehyde(2-) + L-glutamate  (cytoplasm)
   Genes: ARGD_PSEPK

13. REA71AEC6, EC 1.2.1.71
   N-succinyl-L-glutamic 5-semialdehyde(2-) + H2O + NAD(+) → 2 H(+) + NADH + N-(3-carboxylatopropanoyl)-L-glutamate(3-)  (cytoplasm)
   Genes: ASTD_PSEPK

14. R6DF305B9, EC 3.5.1.96
   N-(3-carboxylatopropanoyl)-L-glutamate(3-) + H2O → succinate + L-glutamate  (cytoplasm)
   Genes: ASTE_PSEPK

15. RF471B1E2
   H(+) + 1-pyrroline-5-carboxylate + H2O ⇌ L-glutamate 5-semialdehyde  (cytoplasm)

Genes: Q88P54_PSEPK, ASTB_PSEPK, Q88KU3_PSEPK, ARCA_PSEPK, Q88D80_PSEPK, ASTE_PSEPK, OTCC_PSEPK, OTC_PSEPK, SPEA_PSEPK, Q88PI6_PSEPK, Q88Q23_PSEPK, ARGD_PSEPK, Q88EM3_PSEPK, Q88H32_PSEPK, Q88I12_PSEPK, Q88EI2_PSEPK, Q88EI3_PSEPK, ASTD_PSEPK